Cardiolipin Biosynthesis CL(20:5(5Z,8Z,11Z,14Z,17Z)/18:0/20:2(11Z,14Z)/14:0) (SMP0319126)

Organism: Mus musculus
Category: Metabolite Pathway / Metabolic

Reactions among these elements:
1. Dihydroxyacetone phosphate + NADH => Glycerol 3-phosphate + NAD; catalyst: Glycerol-3-phosphate dehydrogenase [NAD(+)], cytoplasmic (Gpd1)
2. Eicosapentaenoyl-CoA + Glycerol 3-phosphate => Coenzyme A + LysoPA(20:5(5Z,8Z,11Z,14Z,17Z)/0:0); catalyst: Glycerol-3-phosphate acyltransferase (Gpam)

Proteins:
Glycerol-3-phosphate dehydrogenase [NAD(+)], cytoplasmic (Gpd1, P13707); Glycerol-3-phosphate dehydrogenase [NAD(+)], cytoplasmic (Gpd1, Q5DTS5); 1-Acyl-sn-glycerol-3-phosphate acyltransferase epsilon (Agpat5, Q9D1E8); 1-acyl-sn-glycerol-3-phosphate acyltransferase epsilon (Agpat5, Q8CGN6); Phosphatidate cytidylyltransferase 2 (Cds2, Q99L43); Phosphatidate cytidylyltransferase 2 (Cds2, Q6NSU1); CDP-diacylglycerol--glycerol-3-phosphate 3-phosphatidyltransferase, mitochondrial (Pgs1, Q8BHF7); CDP-diacylglycerol--glycerol-3-phosphate 3-phosphatidyltransferase, mitochondrial (Pgs1, Q8R4R7); Phosphatidylglycerophosphatase and protein-tyrosine phosphatase 1 (Ptpmt1, Q66GT5); Phosphatidylglycerophosphatase and protein-tyrosine phosphatase 1 (Ptpmt1, Q9D622); Glycerol-3-phosphate acyltransferase; Cardiolipin synthase

Genes in the diagram:
Gpam, Crls1

Metabolites:
Coenzyme A; Cytidine monophosphate; Cytidine triphosphate; Dihydroxyacetone phosphate; Eicosapentaenoyl-CoA; Glycerol 3-phosphate; Hydrogen Ion; LysoPA(20:5(5Z,8Z,11Z,14Z,17Z)/0:0); NAD; NADH; PA(20:5(5Z,8Z,11Z,14Z,17Z)/18:0); PG(16:0/16:0); Phosphate; Pyrophosphate; Stearoyl-CoA; Water

Description:
Cardiolipin (CL) is an important component of the inner mitochondrial membrane where it constitutes about 20% of the total lipid composition. It is essential for the optimal function of numerous enzymes that are involved in mitochondrial energy metabolism (Wikipedia). Cardiolipin biosynthesis occurs mainly in the mitochondria, but there also exists an alternative synthesis route for CDP-diacylglycerol that takes place in the endoplasmic reticulum. This second route may supplement this pathway. All membrane-localized enzymes are coloured dark green in the image. First, dihydroxyacetone phosphate (or glycerone phosphate) from glycolysis is used by the cytosolic enzyme glycerol-3-phosphate dehydrogenase [NAD(+)] to synthesize sn-glycerol 3-phosphate. Second, the mitochondrial outer membrane enzyme glycerol-3-phosphate acyltransferase esterifies an acyl-group to the sn-1 position of sn-glycerol 3-phosphate to form 1-acyl-sn-glycerol 3-phosphate (lysophosphatidic acid or LPA). Third, the enzyme 1-acyl-sn-glycerol-3-phosphate acyltransferase converts LPA into phosphatidic acid (PA or 1,2-diacyl-sn-glycerol 3-phosphate) by esterifying an acyl-group to the sn-2 position of the glycerol backbone. PA is then transferred to the inner mitochondrial membrane to continue cardiolipin synthesis. Fourth, magnesium-dependent phosphatidate cytidylyltransferase catalyzes the conversion of PA into CDP-diacylglycerol. Fifth, CDP-diacylglycerol--glycerol-3-phosphate 3-phosphatidyltransferase synthesizes phosphatidylglycerophosphate (PGP). Sixth, phosphatidylglycerophosphatase and protein-tyrosine phosphatase dephosphorylates PGP to form phosphatidylglycerol (PG). Last, cardiolipin synthase catalyzes the synthesis of cardiolipin by transferring a phosphatidyl group from a second CDP-diacylglycerol to PG. It requires a divalent metal cation cofactor.

References:
PMID 3027100, PMID 3755721, PMID 3015943, PMID 1721057, PMID 16682971, PMID 16141072